# Cardiolipin Biosynthesis CL(10:0/19:iso/10:0/19:iso) (SMP0669961)

Organism: Escherichia coli (strain SE11)
Category: Metabolite Pathway / Metabolic
Propagated by homology from SMP0631264

## Summary
Phospholipids are membrane components in E. coli. The major phospholipids of E. coli are phosphatidylethanolamine, phosphatidylglycerol, and cardiolipin. All phospholipids contain sn-glycerol-3-phosphate esterified with fatty acids at the sn-1 and sn-2 positions. The reaction starts from a glycerone phosphate (dihydroxyacetone phosphate) produced in glycolysis. The glycerone phosphate is transformed into an sn-glycerol 3-phosphate (glycerol 3 phosphate) by NADPH-driven glycerol-3-phosphate dehydrogenase. sn-Glycerol 3-phosphate is transformed to a 1-acyl-sn-glycerol 3-phosphate (lysophosphatidic acid). This can be achieved by an sn-glycerol-3-phosphate acyltransferase that interacts either with a long-chain acyl-CoA or with an acyl-[acp]. The 1-acyl-sn-glycerol 3-phosphate is transformed into a 1,2-diacyl-sn-glycerol 3-phosphate (phosphatidic acid) through a 1-acylglycerol-3-phosphate O-acyltransferase. This compound is then converted into a CPD-diacylglycerol through a CTP phosphatidate cytididyltransferase. CPD-diacylglycerol can be transformed either into an L-1-phosphatidylserine or an L-1-phosphatidylglycerol-phosphate through a phosphatidylserine synthase or a phosphatidylglycerophosphate synthase, respectively. The L-1-phosphatidylserine transforms into L-1-phosphatidylethanolamine through a phosphatidylserine decarboxylase. On the other hand, L-1-phosphatidylglycerol-phosphate gets transformed into an L-1-phosphatidyl-glycerol through a phosphatidylglycerophosphatase. These 2 products combine to produce a cardiolipin and an ethanolamine. The L-1 phosphatidyl-glycerol can also interact with cardiolipin synthase resulting in a glycerol and a cardiolipin.